Cardiolipin Biosynthesis CL(18:1(9Z)/22:5(7Z,10Z,13Z,16Z,19Z)/16:1(9Z)/20:3(11Z,14Z,17Z)) (SMP0216110, PW217803)

Organism: Homo sapiens
Category: Metabolite Pathway / Metabolic

Summary:
Cardiolipin (CL) is an important component of the inner mitochondrial membrane where it constitutes about 20% of the total lipid composition. It is essential for the optimal function of numerous enzymes that are involved in mitochondrial energy metabolism (Wikipedia). Cardiolipin biosynthesis occurs mainly in the mitochondria, but there also exists an alternative synthesis route for CDP-diacylglycerol that takes place in the endoplasmic reticulum. This second route may supplement this pathway. All membrane-localized enzymes are coloured dark green in the image. First, dihydroxyacetone phosphate (or glycerone phosphate) from glycolysis is used by the cytosolic enzyme glycerol-3-phosphate dehydrogenase [NAD(+)] to synthesize sn-glycerol 3-phosphate. Second, the mitochondrial outer membrane enzyme glycerol-3-phosphate acyltransferase esterifies an acyl-group to the sn-1 position of sn-glycerol 3-phosphate to form 1-acyl-sn-glycerol 3-phosphate (lysophosphatidic acid or LPA). Third, the enzyme 1-acyl-sn-glycerol-3-phosphate acyltransferase converts LPA into phosphatidic acid (PA or 1,2-diacyl-sn-glycerol 3-phosphate) by esterifying an acyl-group to the sn-2 position of the glycerol backbone. PA is then transferred to the inner mitochondrial membrane to continue cardiolipin synthesis. Fourth, magnesium-dependent phosphatidate cytidylyltransferase catalyzes the conversion of PA into CDP-diacylglycerol. Fifth, CDP-diacylglycerol--glycerol-3-phosphate 3-phosphatidyltransferase synthesizes phosphatidylglycerophosphate (PGP). Sixth, phosphatidylglycerophosphatase and protein-tyrosine phosphatase dephosphorylates PGP to form phosphatidylglycerol (PG). Last, cardiolipin synthase catalyzes the synthesis of cardiolipin by transferring a phosphatidyl group from a second CDP-diacylglycerol to PG. It requires a divalent metal cation cofactor.

Reactions among these elements:
1. Dihydroxyacetone phosphate + NADH => Glycerol 3-phosphate + NAD; enzyme: Glycerol-3-phosphate dehydrogenase [NAD(+)], cytoplasmic (GPD1)
2. Oleoyl-CoA + Glycerol 3-phosphate => Coenzyme A + LysoPA(18:1(9Z)/0:0); enzyme: Glycerol-3-phosphate acyltransferase (GPAM), glycerol-3-phosphate acyltransferase
3. LysoPA(18:1(9Z)/0:0) + Clupanodonoyl-CoA => PA(18:1(9Z)/22:5(7Z,10Z,13Z,16Z,19Z)) + Coenzyme A; enzyme: 1-Acyl-sn-glycerol-3-phosphate acyltransferase epsilon (AGPAT5)
4. Cytidine triphosphate + PA(18:1(9Z)/22:5(7Z,10Z,13Z,16Z,19Z)) => Pyrophosphate + CDP-DG(18:1(9Z)/22:5(7Z,10Z,13Z,16Z,19Z)); enzyme: Phosphatidate cytidylyltransferase 2 (CDS2)
5. CDP-DG(18:1(9Z)/22:5(7Z,10Z,13Z,16Z,19Z)) + Glycerol 3-phosphate => PGP(18:1(9Z)/22:5(7Z,10Z,13Z,16Z,19Z)) + Cytidine monophosphate; enzyme: CDP-diacylglycerol--glycerol-3-phosphate 3-phosphatidyltransferase, mitochondrial (PGS1)

Proteins:
Glycerol-3-phosphate dehydrogenase [NAD(+)], cytoplasmic (GPD1, P21695); 1-Acyl-sn-glycerol-3-phosphate acyltransferase epsilon (AGPAT5, Q9NUQ2); Phosphatidate cytidylyltransferase 2 (CDS2, O95674); CDP-diacylglycerol--glycerol-3-phosphate 3-phosphatidyltransferase, mitochondrial (PGS1, Q32NB8); Phosphatidylglycerophosphatase and protein-tyrosine phosphatase 1 (PTPMT1, Q8WUK0); Cardiolipin synthase (CRLS1, Q9UJA2); Glycerol-3-phosphate acyltransferase

Genes in the diagram:
GPAM

Metabolites:
CDP-DG(18:1(9Z)/22:5(7Z,10Z,13Z,16Z,19Z)); Clupanodonoyl-CoA; Coenzyme A; Cytidine monophosphate; Cytidine triphosphate; Dihydroxyacetone phosphate; Glycerol 3-phosphate; Hydrogen Ion; LysoPA(18:1(9Z)/0:0); NAD; NADH; Oleoyl-CoA; PA(18:1(9Z)/22:5(7Z,10Z,13Z,16Z,19Z)); PG(16:0/16:0); PGP(18:1(9Z)/22:5(7Z,10Z,13Z,16Z,19Z)); Phosphate; Pyrophosphate; Water

References:
PMID 16678169, PMID 21173190, PMID 22409430, PMID 18238778, PMID 16460752, PMID 24549054, PMID 7772607, PMID 14702039, PMID 17974005